Transport in Secundilactobacillus similis DSM 23365 = JCM 2765
Subsystem of Lactobacillus similis DSM 23365 = JCM 2765 (Tjmoutinho/Lactobacillus), a genome-scale metabolic model of Secundilactobacillus similis DSM 23365 = JCM 2765. It holds 107 reactions and 94 genes.
The model file names no subsystems; reactions are grouped by the subsystem or pathway that their identifiers have in BiGG, VMH, KEGG or MetaCyc, so a group may be only a fragment of its pathway.

1. hydrogenase (ubiquinone-8: 2 protons), EC 1.18.99.1
   2 H+ [cytosol] + H2 [cytosol] + Ubiquinone-8 [cytosol] → 2 H+ [extracellular] + Ubiquinol-8 [cytosol]
   Genes: 1423804_._4_._peg_._1172

2. L-methionine R-oxide transport via ABC system
   H2O [cytosol] + ATP [cytosol] + L-methionine R-oxide [extracellular] → ADP [cytosol] + Phosphate [cytosol] + H+ [cytosol] + L-methionine R-oxide [cytosol]
   Genes: (1423804_._4_._peg_._2594 or 1423804_._4_._peg_._8) and (1423804_._4_._peg_._2595 or 1423804_._4_._peg_._9)

3. Lead (Pb+2) ABC transporter
   H2O [cytosol] + ATP [cytosol] + Pb [cytosol] → ADP [cytosol] + Phosphate [cytosol] + H+ [cytosol] + Pb [extracellular]
   Genes: 1423804_._4_._peg_._1817 or 1423804_._4_._peg_._527 or 1423804_._4_._peg_._553 or 1423804_._4_._peg_._559

4. glycine transport in/out via proton symport, EC 2.A.3.1.-
   Glycine [extracellular] + H+ [extracellular] ⇌ Glycine [cytosol] + H+ [cytosol]
   Genes: 1423804_._4_._peg_._1180 or 1423804_._4_._peg_._1432 or 1423804_._4_._peg_._2106

5. oligopeptide-transporting ATPase, EC 3.6.3.23, 3.A.1.5.-
   H2O [cytosol] + ATP [cytosol] + L-alanylglycine [extracellular] → ADP [cytosol] + Phosphate [cytosol] + H+ [cytosol] + L-alanylglycine [cytosol]
   Genes: 1423804_._4_._peg_._901 or 1423804_._4_._peg_._903 or 1423804_._4_._peg_._902 or (1423804_._4_._peg_._1034 or 1423804_._4_._peg_._1191 or 1423804_._4_._peg_._146 or 1423804_._4_._peg_._1742 or 1423804_._4_._peg_._2418 or 1423804_._4_._peg_._446 or 1423804_._4_._peg_._905 or 1423804_._4_._peg_._907 or 1423804_._4_._peg_._983 or 1423804_._4_._peg_._989 or 1423804_._4_._peg_._991)

6. Dipeptide transport via ABC system (ala-thr), EC 3.A.1.5.-
   H2O [cytosol] + ATP [cytosol] + ala-L-Thr-L [extracellular] → ADP [cytosol] + Phosphate [cytosol] + H+ [cytosol] + ala-L-Thr-L [cytosol]
   Genes: 1423804_._4_._peg_._901 or 1423804_._4_._peg_._903 or 1423804_._4_._peg_._902 or (1423804_._4_._peg_._1034 or 1423804_._4_._peg_._1191 or 1423804_._4_._peg_._146 or 1423804_._4_._peg_._1742 or 1423804_._4_._peg_._2418 or 1423804_._4_._peg_._446 or 1423804_._4_._peg_._905 or 1423804_._4_._peg_._907 or 1423804_._4_._peg_._983 or 1423804_._4_._peg_._989 or 1423804_._4_._peg_._991)

7. Dipeptide transport via ABC system (ala-glu), EC 3.A.1.5.-
   H2O [cytosol] + ATP [cytosol] + ala-L-glu-L [extracellular] → ADP [cytosol] + Phosphate [cytosol] + H+ [cytosol] + ala-L-glu-L [cytosol]
   Genes: 1423804_._4_._peg_._901 or 1423804_._4_._peg_._903 or 1423804_._4_._peg_._902 or (1423804_._4_._peg_._1034 or 1423804_._4_._peg_._1191 or 1423804_._4_._peg_._146 or 1423804_._4_._peg_._1742 or 1423804_._4_._peg_._2418 or 1423804_._4_._peg_._446 or 1423804_._4_._peg_._905 or 1423804_._4_._peg_._907 or 1423804_._4_._peg_._983 or 1423804_._4_._peg_._989 or 1423804_._4_._peg_._991)

8. salicin transport via PEP:Pyr PTS
   Phosphoenolpyruvate [cytosol] + Salicin [extracellular] ⇌ Pyruvate [cytosol] + Salicin-6P [cytosol]
   Genes: 1423804_._4_._peg_._2152

9. D-glucosamine transport via PEP:Pyr PTS
   Phosphoenolpyruvate [cytosol] + GLUM [extracellular] ⇌ Pyruvate [cytosol] + D-Glucosamine phosphate [cytosol]
   Genes: 1423804_._4_._peg_._2152

10. D-fructose transport via PEP:Pyr PTS
   Phosphoenolpyruvate [cytosol] + D-Fructose [extracellular] ⇌ Pyruvate [cytosol] + D-fructose-1-phosphate [cytosol]
   Genes: 1423804_._4_._peg_._2152

11. mannitol transport via PEP:Pyr PTS
   Phosphoenolpyruvate [cytosol] + D-Mannitol [extracellular] ⇌ Pyruvate [cytosol] + D-mannitol-1-phosphate [cytosol]
   Genes: 1423804_._4_._peg_._2152

12. maltose transport via PEP:Pyr PTS
   Phosphoenolpyruvate [cytosol] + Maltose [extracellular] ⇌ Pyruvate [cytosol] + maltose-6-phosphate [cytosol]
   Genes: 1423804_._4_._peg_._2152

13. sucrose transport via PEP:Pyr PTS
   Phosphoenolpyruvate [cytosol] + Sucrose [extracellular] ⇌ Pyruvate [cytosol] + 6-Phosphosucrose [cytosol]
   Genes: 1423804_._4_._peg_._2152

14. Galactitol transport via PEP:Pyr PTS
   Phosphoenolpyruvate [cytosol] + Dulcose [extracellular] ⇌ Pyruvate [cytosol] + Galactitol 1-phosphate [cytosol]
   Genes: 1423804_._4_._peg_._2152

15. N-Acetyl-D-glucosamine transport via PEP:Pyr PTS
   Phosphoenolpyruvate [cytosol] + N-Acetyl-D-glucosamine [extracellular] ⇌ Pyruvate [cytosol] + N-Acetyl-D-glucosamine 6-phosphate [cytosol]
   Genes: 1423804_._4_._peg_._2152

16. arbutin transport via PEP:Pyr PTS
   Phosphoenolpyruvate [cytosol] + Ursin [extracellular] ⇌ Pyruvate [cytosol] + Arbutin-6P [cytosol]
   Genes: 1423804_._4_._peg_._2152

17. D-sorbitol transport via PEP:Pyr PTS
   Phosphoenolpyruvate [cytosol] + Sorbitol [extracellular] ⇌ Pyruvate [cytosol] + Sorbitol 6-phosphate [cytosol]
   Genes: 1423804_._4_._peg_._2152

18. D-mannose transport via PEP:Pyr PTS
   Phosphoenolpyruvate [cytosol] + D-Mannose [extracellular] ⇌ Pyruvate [cytosol] + D-mannose-6-phosphate [cytosol]
   Genes: 1423804_._4_._peg_._2216 or ((1423804_._4_._peg_._2218 or 1423804_._4_._peg_._2219) and (1423804_._4_._peg_._2218 or 1423804_._4_._peg_._2219) and 1423804_._4_._peg_._2152 and 1423804_._4_._peg_._2217)

19. D-glucose transport via PEP:Pyr PTS
   D-Glucose [extracellular] + Phosphoenolpyruvate [cytosol] ⇌ Pyruvate [cytosol] + D-glucose-6-phosphate [cytosol]
   Genes: 1423804_._4_._peg_._2152

20. trehalose transport via PEP:Pyr PTS
   Phosphoenolpyruvate [cytosol] + TRHL [extracellular] ⇌ Pyruvate [cytosol] + Trehalose 6-phosphate [cytosol]
   Genes: 1423804_._4_._peg_._2152

21. Cadmium-translocating P-type ATPase, EC 3.6.3.3, 3.6.3.46, 3.A.3.-.-
   H2O [cytosol] + ATP [cytosol] + Cd2+ [cytosol] → ADP [cytosol] + Phosphate [cytosol] + H+ [cytosol] + Cd2+ [extracellular]
   Genes: 1423804_._4_._peg_._1817 or 1423804_._4_._peg_._527 or 1423804_._4_._peg_._553 or 1423804_._4_._peg_._559

22. ATP phosphohydrolase (glycerol-3-phosphate-importing), EC 3.6.3.20, 7.6.2.j
   H2O [cytosol] + ATP [cytosol] + Glycerol-3-phosphate [extracellular] → ADP [cytosol] + Phosphate [cytosol] + H+ [cytosol] + Glycerol-3-phosphate [cytosol]
   Genes: 1423804_._4_._peg_._1053 or 1423804_._4_._peg_._1052

23. H2Ot5
   H2O [cytosol] → H2O [extracellular]

24. Na+/glutamate symport
   L-Glutamate [extracellular] + Na+ [extracellular] ⇌ L-Glutamate [cytosol] + Na+ [cytosol]
   Genes: 1423804_._4_._peg_._161

25. GLUt2
   L-Glutamate [extracellular] + H+ [extracellular] ⇌ L-Glutamate [cytosol] + H+ [cytosol]
   Genes: 1423804_._4_._peg_._2661

26. L-arabinose transport via proton symport
   H+ [extracellular] + L-Arabinose [extracellular] ⇌ H+ [cytosol] + L-Arabinose [cytosol]
   Genes: 1423804_._4_._peg_._726

27. oligopeptide-transporting ATPase, EC 3.6.3.23, 3.A.1.5.-
   H2O [cytosol] + ATP [cytosol] + Cys-Gly [extracellular] → ADP [cytosol] + Phosphate [cytosol] + H+ [cytosol] + Cys-Gly [cytosol]
   Genes: 1423804_._4_._peg_._901 or 1423804_._4_._peg_._903 or 1423804_._4_._peg_._902 or (1423804_._4_._peg_._1034 or 1423804_._4_._peg_._1191 or 1423804_._4_._peg_._146 or 1423804_._4_._peg_._1742 or 1423804_._4_._peg_._2418 or 1423804_._4_._peg_._446 or 1423804_._4_._peg_._905 or 1423804_._4_._peg_._907 or 1423804_._4_._peg_._983 or 1423804_._4_._peg_._989 or 1423804_._4_._peg_._991)

28. D-gluconate transport via proton symport, reversible
   H+ [extracellular] + GLCN [extracellular] ⇌ H+ [cytosol] + GLCN [cytosol]
   Genes: 1423804_._4_._peg_._1026 or 1423804_._4_._peg_._2198

29. Ammonia transport via diffusion
   NH3 [extracellular] ⇌ NH3 [cytosol]
   Genes: 1423804_._4_._peg_._2092

30. arginine/ornithine antiporter
   L-Arginine [extracellular] + Ornithine [cytosol] ⇌ L-Arginine [cytosol] + Ornithine [extracellular]
   Genes: 1423804_._4_._peg_._2554 or 1423804_._4_._peg_._877

31. nickel transport via ABC system, EC 3.6.3.24, 7.2.2.i
   H2O [cytosol] + ATP [cytosol] + Ni2+ [extracellular] → ADP [cytosol] + Phosphate [cytosol] + H+ [cytosol] + Ni2+ [cytosol]
   Genes: 1423804_._4_._peg_._3417

32. iron (II) transport via ABC system
   H2O [cytosol] + ATP [cytosol] + Fe2+ [extracellular] → ADP [cytosol] + Phosphate [cytosol] + H+ [cytosol] + Fe2+ [cytosol]
   Genes: 1423804_._4_._peg_._2365

33. oligopeptide-transporting ATPase, EC 3.6.3.23, 3.A.1.5.-
   H2O [cytosol] + ATP [cytosol] + Gly-Met [extracellular] → ADP [cytosol] + Phosphate [cytosol] + H+ [cytosol] + Gly-Met [cytosol]
   Genes: 1423804_._4_._peg_._901 or 1423804_._4_._peg_._903 or 1423804_._4_._peg_._902 or (1423804_._4_._peg_._1034 or 1423804_._4_._peg_._1191 or 1423804_._4_._peg_._146 or 1423804_._4_._peg_._1742 or 1423804_._4_._peg_._2418 or 1423804_._4_._peg_._446 or 1423804_._4_._peg_._905 or 1423804_._4_._peg_._907 or 1423804_._4_._peg_._983 or 1423804_._4_._peg_._989 or 1423804_._4_._peg_._991)

34. phosphate-transporting ATPase, EC 3.6.3.27, 3.A.1.7.-, 7.3.2.1
   H2O [cytosol] + ATP [cytosol] + Phosphate [extracellular] ⇌ ADP [cytosol] + 2 Phosphate [cytosol] + H+ [cytosol]
   Genes: (1423804_._4_._peg_._167 or 1423804_._4_._peg_._168 or 1423804_._4_._peg_._2921 or 1423804_._4_._peg_._2922) and (1423804_._4_._peg_._169 or 1423804_._4_._peg_._2920) and (1423804_._4_._peg_._170 or 1423804_._4_._peg_._2919) and (1423804_._4_._peg_._171 or 1423804_._4_._peg_._2918)

35. nonpolar-amino-acid-transporting ATPase, EC 3.6.3.22
   H2O [cytosol] + ATP [cytosol] + L-Methionine [extracellular] → ADP [cytosol] + Phosphate [cytosol] + L-Methionine [cytosol] + H+ [cytosol]
   Genes: (1423804_._4_._peg_._2594 or 1423804_._4_._peg_._8) and (1423804_._4_._peg_._2595 or 1423804_._4_._peg_._9)

36. cytochrome oxidase bo3 (ubiquinol-8: 2.5 protons)
   0.5 O2 [cytosol] + 2.5 H+ [cytosol] + Ubiquinol-8 [cytosol] → H2O [cytosol] + 2.5 H+ [extracellular] + Ubiquinone-8 [cytosol]
   Genes: 1423804_._4_._peg_._1171 and 1423804_._4_._peg_._1172

37. Choline ABC transport
   H2O [cytosol] + ATP [cytosol] + Choline sulfate [extracellular] → ADP [cytosol] + Phosphate [cytosol] + H+ [cytosol] + Choline sulfate [cytosol]
   Genes: 1423804_._4_._peg_._2642

38. zinc transport via ABC system, EC 3.A.1.15.-, 7.2.2.s
   H2O [cytosol] + ATP [cytosol] + Zn2+ [extracellular] → ADP [cytosol] + Phosphate [cytosol] + Zn2+ [cytosol] + H+ [cytosol]
   Genes: 1423804_._4_._peg_._1258

39. choline transport via ABC system
   H2O [cytosol] + ATP [cytosol] + Choline [extracellular] → ADP [cytosol] + Phosphate [cytosol] + H+ [cytosol] + Choline [cytosol]
   Genes: 1423804_._4_._peg_._2642

40. oligopeptide-transporting ATPase, EC 3.6.3.23, 3.A.1.5.-
   H2O [cytosol] + ATP [cytosol] + ala-L-asp-L [extracellular] → ADP [cytosol] + Phosphate [cytosol] + H+ [cytosol] + ala-L-asp-L [cytosol]
   Genes: 1423804_._4_._peg_._901 or 1423804_._4_._peg_._903 or 1423804_._4_._peg_._902 or (1423804_._4_._peg_._1034 or 1423804_._4_._peg_._1191 or 1423804_._4_._peg_._146 or 1423804_._4_._peg_._1742 or 1423804_._4_._peg_._2418 or 1423804_._4_._peg_._446 or 1423804_._4_._peg_._905 or 1423804_._4_._peg_._907 or 1423804_._4_._peg_._983 or 1423804_._4_._peg_._989 or 1423804_._4_._peg_._991)

41. ATP phosphohydrolase (taurine-importing), EC 3.6.3.36, 3.A.1.17.-
   H2O [cytosol] + ATP [cytosol] + Taurine [extracellular] → ADP [cytosol] + Phosphate [cytosol] + H+ [cytosol] + Taurine [cytosol]
   Genes: 1423804_._4_._peg_._222 or (1423804_._4_._peg_._220 or 1423804_._4_._peg_._3320)

42. Gly-Phe ABC transporters, EC 3.A.1.5.-
   H2O [cytosol] + ATP [cytosol] + Gly-Phe [extracellular] → ADP [cytosol] + Phosphate [cytosol] + H+ [cytosol] + Gly-Phe [cytosol]
   Genes: 1423804_._4_._peg_._901 or 1423804_._4_._peg_._903 or 1423804_._4_._peg_._902 or (1423804_._4_._peg_._1034 or 1423804_._4_._peg_._1191 or 1423804_._4_._peg_._146 or 1423804_._4_._peg_._1742 or 1423804_._4_._peg_._2418 or 1423804_._4_._peg_._446 or 1423804_._4_._peg_._905 or 1423804_._4_._peg_._907 or 1423804_._4_._peg_._983 or 1423804_._4_._peg_._989 or 1423804_._4_._peg_._991)

43. D-serine transport via proton symport, EC 2.A.3.1.-
   H+ [extracellular] + D-Serine [extracellular] ⇌ H+ [cytosol] + D-Serine [cytosol]
   Genes: 1423804_._4_._peg_._1180 or 1423804_._4_._peg_._1432 or 1423804_._4_._peg_._2106

44. SERt2, EC 2.A.42.-.-
   L-Serine [extracellular] + H+ [extracellular] ⇌ L-Serine [cytosol] + H+ [cytosol]
   Genes: 1423804_._4_._peg_._1180 or 1423804_._4_._peg_._1432 or 1423804_._4_._peg_._2106

45. D-xylose transport in via proton symport
   H+ [extracellular] + Xylose [extracellular] ⇌ H+ [cytosol] + Xylose [cytosol]
   Genes: 1423804_._4_._peg_._726 or (1423804_._4_._peg_._135 or 1423804_._4_._peg_._2820) or (1423804_._4_._peg_._208 or 1423804_._4_._peg_._2645)

46. D-methionine transport via ABC system, EC 7.4.2.j
   H2O [cytosol] + ATP [cytosol] + D-Methionine [extracellular] → ADP [cytosol] + Phosphate [cytosol] + H+ [cytosol] + D-Methionine [cytosol]
   Genes: (1423804_._4_._peg_._2594 or 1423804_._4_._peg_._8) and (1423804_._4_._peg_._2595 or 1423804_._4_._peg_._9)

47. Aspartate-H+ symport
   L-Aspartate [extracellular] + H+ [extracellular] ⇌ L-Aspartate [cytosol] + H+ [cytosol]
   Genes: 1423804_._4_._peg_._2661

48. Butyro-betaine ABC transport
   H2O [cytosol] + ATP [cytosol] + Butyro-betaine [extracellular] → ADP [cytosol] + Phosphate [cytosol] + H+ [cytosol] + Butyro-betaine [cytosol]
   Genes: 1423804_._4_._peg_._267 and 1423804_._4_._peg_._268 and 1423804_._4_._peg_._268

49. Gly-Cys ABC transporters, EC 3.A.1.5.-
   H2O [cytosol] + ATP [cytosol] + Gly-Cys [extracellular] → ADP [cytosol] + Phosphate [cytosol] + H+ [cytosol] + Gly-Cys [cytosol]
   Genes: 1423804_._4_._peg_._901 or 1423804_._4_._peg_._903 or 1423804_._4_._peg_._902 or (1423804_._4_._peg_._1034 or 1423804_._4_._peg_._1191 or 1423804_._4_._peg_._146 or 1423804_._4_._peg_._1742 or 1423804_._4_._peg_._2418 or 1423804_._4_._peg_._446 or 1423804_._4_._peg_._905 or 1423804_._4_._peg_._907 or 1423804_._4_._peg_._983 or 1423804_._4_._peg_._989 or 1423804_._4_._peg_._991)

50. Xanthine ion-coupled transport, EC 2.A.40.-.-
   H+ [extracellular] + XAN [extracellular] ⇌ H+ [cytosol] + XAN [cytosol]
   Genes: 1423804_._4_._peg_._239 or 1423804_._4_._peg_._435

51. oligopeptide-transporting ATPase, EC 3.6.3.23, 3.A.1.5.-
   H2O [cytosol] + ATP [cytosol] + Gly-Gln [extracellular] → ADP [cytosol] + Phosphate [cytosol] + H+ [cytosol] + Gly-Gln [cytosol]
   Genes: 1423804_._4_._peg_._901 or 1423804_._4_._peg_._903 or 1423804_._4_._peg_._902 or (1423804_._4_._peg_._1034 or 1423804_._4_._peg_._1191 or 1423804_._4_._peg_._146 or 1423804_._4_._peg_._1742 or 1423804_._4_._peg_._2418 or 1423804_._4_._peg_._446 or 1423804_._4_._peg_._905 or 1423804_._4_._peg_._907 or 1423804_._4_._peg_._983 or 1423804_._4_._peg_._989 or 1423804_._4_._peg_._991)

52. allantoin transport in via proton symport
   H+ [extracellular] + Allantoin [extracellular] ⇌ H+ [cytosol] + Allantoin [cytosol]
   Genes: 1423804_._4_._peg_._1119 or 1423804_._4_._peg_._714

53. riboflavin transport in via proton symport
   H+ [extracellular] + Riboflavin [extracellular] ⇌ H+ [cytosol] + Riboflavin [cytosol]
   Genes: 1423804_._4_._peg_._2048

54. D-alanine transport via proton symport, EC 2.A.3.1.-
   H+ [extracellular] + D-Alanine [extracellular] ⇌ H+ [cytosol] + D-Alanine [cytosol]
   Genes: (1423804_._4_._peg_._1180 or 1423804_._4_._peg_._1432 or 1423804_._4_._peg_._2106) or (1423804_._4_._peg_._1180 or 1423804_._4_._peg_._1432 or 1423804_._4_._peg_._2106)

55. D-galactose transport in via proton symport
   H+ [extracellular] + Galactose [extracellular] ⇌ H+ [cytosol] + Galactose [cytosol]
   Genes: 1423804_._4_._peg_._726 or 1423804_._4_._peg_._3179

56. cytosine transport in via proton symport
   H+ [extracellular] + Cytosine [extracellular] ⇌ H+ [cytosol] + Cytosine [cytosol]
   Genes: 1423804_._4_._peg_._1119 or 1423804_._4_._peg_._714

57. Thiamine transporter
   H+ [extracellular] + Thiamin [extracellular] ⇌ H+ [cytosol] + Thiamin [cytosol]
   Genes: 1423804_._4_._peg_._1119 or 1423804_._4_._peg_._714

58. Glycine betaine transport via ABC system, EC 3.A.1.12.-
   H2O [cytosol] + ATP [cytosol] + BET [extracellular] → ADP [cytosol] + Phosphate [cytosol] + H+ [cytosol] + BET [cytosol]
   Genes: (1423804_._4_._peg_._267 and 1423804_._4_._peg_._268 and 1423804_._4_._peg_._268) or 1423804_._4_._peg_._267

59. Gly-Try ABC transporters, EC 3.A.1.5.-
   H2O [cytosol] + ATP [cytosol] + Gly-Tyr [extracellular] → ADP [cytosol] + Phosphate [cytosol] + H+ [cytosol] + Gly-Tyr [cytosol]
   Genes: 1423804_._4_._peg_._901 or 1423804_._4_._peg_._903 or 1423804_._4_._peg_._902 or (1423804_._4_._peg_._1034 or 1423804_._4_._peg_._1191 or 1423804_._4_._peg_._146 or 1423804_._4_._peg_._1742 or 1423804_._4_._peg_._2418 or 1423804_._4_._peg_._446 or 1423804_._4_._peg_._905 or 1423804_._4_._peg_._907 or 1423804_._4_._peg_._983 or 1423804_._4_._peg_._989 or 1423804_._4_._peg_._991)

60. ATP phosphohydrolase (ferric-ion-transporting), EC 3.6.3.30, 7.2.2.e
   H2O [cytosol] + ATP [cytosol] + fe3 [extracellular] → ADP [cytosol] + Phosphate [cytosol] + H+ [cytosol] + fe3 [cytosol]

61. Proton sodium antiport
   H+ [cytosol] + Na+ [extracellular] ⇌ H+ [extracellular] + Na+ [cytosol]
   Genes: (1423804_._4_._peg_._2401 or 1423804_._4_._peg_._2853) or (1423804_._4_._peg_._1068 or 1423804_._4_._peg_._1613 or 1423804_._4_._peg_._2762 or 1423804_._4_._peg_._898) or (1423804_._4_._peg_._1068 or 1423804_._4_._peg_._1613 or 1423804_._4_._peg_._2762 or 1423804_._4_._peg_._898)

62. manganese transport in via proton symport, EC 2.A.55.-.-
   Mn2+ [extracellular] + H+ [extracellular] → Mn2+ [cytosol] + H+ [cytosol]
   Genes: 1423804_._4_._peg_._272 or 1423804_._4_._peg_._529

63. cobalt transport in/out via permease (no H+)
   Co2+ [cytosol] ⇌ Co2+ [extracellular]
   Genes: 1423804_._4_._peg_._105

64. arsenobetaine transport in via ABC system
   H2O [cytosol] + ATP [cytosol] + ARSENOBETAINE [extracellular] → ADP [cytosol] + Phosphate [cytosol] + H+ [cytosol] + ARSENOBETAINE [cytosol]
   Genes: 1423804_._4_._peg_._267 and 1423804_._4_._peg_._268 and 1423804_._4_._peg_._268

65. L-methionine S-oxide transport via ABC system
   H2O [cytosol] + ATP [cytosol] + L-Methionine S-oxide [extracellular] → ADP [cytosol] + Phosphate [cytosol] + H+ [cytosol] + L-Methionine S-oxide [cytosol]
   Genes: (1423804_._4_._peg_._2594 or 1423804_._4_._peg_._8) and (1423804_._4_._peg_._2595 or 1423804_._4_._peg_._9)

66. chlorideion transport out via diffusion
   Cl- [cytosol] ⇌ Cl- [extracellular]
   Genes: 1423804_._4_._peg_._1872

67. Mercury (Hg+2) ABC transporter
   H2O [cytosol] + ATP [cytosol] + Hg2+ [cytosol] → ADP [cytosol] + Phosphate [cytosol] + H+ [cytosol] + Hg2+ [extracellular]
   Genes: 1423804_._4_._peg_._1817 or 1423804_._4_._peg_._527 or 1423804_._4_._peg_._553 or 1423804_._4_._peg_._559

68. oligopeptide-transporting ATPase, EC 3.6.3.23, 3.A.1.5.-
   H2O [cytosol] + ATP [cytosol] + Ala-Leu [extracellular] → ADP [cytosol] + Phosphate [cytosol] + H+ [cytosol] + Ala-Leu [cytosol]
   Genes: 1423804_._4_._peg_._901 or 1423804_._4_._peg_._903 or 1423804_._4_._peg_._902 or (1423804_._4_._peg_._1034 or 1423804_._4_._peg_._1191 or 1423804_._4_._peg_._146 or 1423804_._4_._peg_._1742 or 1423804_._4_._peg_._2418 or 1423804_._4_._peg_._446 or 1423804_._4_._peg_._905 or 1423804_._4_._peg_._907 or 1423804_._4_._peg_._983 or 1423804_._4_._peg_._989 or 1423804_._4_._peg_._991)

69. ethanolamine transport in/out via proton symport, EC 2.A.3.5.-
   H+ [extracellular] + Aminoethanol [extracellular] ⇌ H+ [cytosol] + Aminoethanol [cytosol]
   Genes: 1423804_._4_._peg_._2489

70. oligopeptide-transporting ATPase, EC 3.6.3.23
   H2O [cytosol] + ATP [cytosol] + gly-asp-L [extracellular] → ADP [cytosol] + Phosphate [cytosol] + H+ [cytosol] + gly-asp-L [cytosol]
   Genes: 1423804_._4_._peg_._901 or 1423804_._4_._peg_._903 or 1423804_._4_._peg_._902 or (1423804_._4_._peg_._1034 or 1423804_._4_._peg_._1191 or 1423804_._4_._peg_._146 or 1423804_._4_._peg_._1742 or 1423804_._4_._peg_._2418 or 1423804_._4_._peg_._446 or 1423804_._4_._peg_._905 or 1423804_._4_._peg_._907 or 1423804_._4_._peg_._983 or 1423804_._4_._peg_._989 or 1423804_._4_._peg_._991)

71. cytochrome oxidase bd (menaquinol-8: 2 protons)
   0.5 O2 [cytosol] + 2 H+ [cytosol] + Menaquinol 8 [cytosol] → H2O [cytosol] + 2 H+ [extracellular] + Menaquinone 8 [cytosol]
   Genes: 1423804_._4_._peg_._1172 or 1423804_._4_._peg_._1171

72. Hypoxanthine ion-coupled transport
   H+ [extracellular] + HYXN [extracellular] ⇌ H+ [cytosol] + HYXN [cytosol]
   Genes: 1423804_._4_._peg_._2513 or 1423804_._4_._peg_._943

73. Crotono-betaine ABC transport
   H2O [cytosol] + ATP [cytosol] + crotonobetaine [extracellular] → ADP [cytosol] + Phosphate [cytosol] + H+ [cytosol] + crotonobetaine [cytosol]
   Genes: 1423804_._4_._peg_._267 and 1423804_._4_._peg_._268 and 1423804_._4_._peg_._268

74. Dipeptide transport via ABC system (gly-pro-L), EC 3.A.1.5.-
   H2O [cytosol] + ATP [cytosol] + gly-pro-L [extracellular] → ADP [cytosol] + Phosphate [cytosol] + H+ [cytosol] + gly-pro-L [cytosol]
   Genes: 1423804_._4_._peg_._901 or 1423804_._4_._peg_._903 or 1423804_._4_._peg_._902 or (1423804_._4_._peg_._1034 or 1423804_._4_._peg_._1191 or 1423804_._4_._peg_._146 or 1423804_._4_._peg_._1742 or 1423804_._4_._peg_._2418 or 1423804_._4_._peg_._446 or 1423804_._4_._peg_._905 or 1423804_._4_._peg_._907 or 1423804_._4_._peg_._983 or 1423804_._4_._peg_._989 or 1423804_._4_._peg_._991)

75. Gly-Leu ABC transporters, EC 3.A.1.5.-
   H2O [cytosol] + ATP [cytosol] + Gly-Leu [extracellular] → ADP [cytosol] + Phosphate [cytosol] + H+ [cytosol] + Gly-Leu [cytosol]
   Genes: 1423804_._4_._peg_._901 or 1423804_._4_._peg_._903 or 1423804_._4_._peg_._902 or (1423804_._4_._peg_._1034 or 1423804_._4_._peg_._1191 or 1423804_._4_._peg_._146 or 1423804_._4_._peg_._1742 or 1423804_._4_._peg_._2418 or 1423804_._4_._peg_._446 or 1423804_._4_._peg_._905 or 1423804_._4_._peg_._907 or 1423804_._4_._peg_._983 or 1423804_._4_._peg_._989 or 1423804_._4_._peg_._991)

76. Biotin ABC transporter
   H2O [cytosol] + ATP [cytosol] + BIOT [extracellular] → ADP [cytosol] + Phosphate [cytosol] + H+ [cytosol] + BIOT [cytosol]
   Genes: 1423804_._4_._peg_._2510

77. O2 transport via diffusion
   O2 [extracellular] ⇌ O2 [cytosol]

78. Dipeptide transport via ABC system (gly-glu)
   H2O [cytosol] + ATP [cytosol] + gly-glu-L [extracellular] → ADP [cytosol] + Phosphate [cytosol] + H+ [cytosol] + gly-glu-L [cytosol]
   Genes: 1423804_._4_._peg_._901 or 1423804_._4_._peg_._903 or 1423804_._4_._peg_._902 or (1423804_._4_._peg_._1034 or 1423804_._4_._peg_._1191 or 1423804_._4_._peg_._146 or 1423804_._4_._peg_._1742 or 1423804_._4_._peg_._2418 or 1423804_._4_._peg_._446 or 1423804_._4_._peg_._905 or 1423804_._4_._peg_._907 or 1423804_._4_._peg_._983 or 1423804_._4_._peg_._989 or 1423804_._4_._peg_._991)

79. oligopeptide-transporting ATPase, EC 3.6.3.23, 3.A.1.5.-
   H2O [cytosol] + ATP [cytosol] + Ala-Gln [extracellular] → ADP [cytosol] + Phosphate [cytosol] + H+ [cytosol] + Ala-Gln [cytosol]
   Genes: 1423804_._4_._peg_._901 or 1423804_._4_._peg_._903 or 1423804_._4_._peg_._902 or (1423804_._4_._peg_._1034 or 1423804_._4_._peg_._1191 or 1423804_._4_._peg_._146 or 1423804_._4_._peg_._1742 or 1423804_._4_._peg_._2418 or 1423804_._4_._peg_._446 or 1423804_._4_._peg_._905 or 1423804_._4_._peg_._907 or 1423804_._4_._peg_._983 or 1423804_._4_._peg_._989 or 1423804_._4_._peg_._991)

80. Uracil permease, EC 2.A.40.-.-
   H+ [extracellular] + Uracil [extracellular] ⇌ H+ [cytosol] + Uracil [cytosol]
   Genes: (1423804_._4_._peg_._1119 or 1423804_._4_._peg_._714) or 1423804_._4_._peg_._715

81. ATP phosphohydrolase (polar-amino-acid-importing), EC 3.6.3.21, 7.4.2.1
   H2O [cytosol] + ATP [cytosol] + L-Glutamine [extracellular] → ADP [cytosol] + Phosphate [cytosol] + L-Glutamine [cytosol] + H+ [cytosol]
   Genes: 1423804_._4_._peg_._1426 or 1423804_._4_._peg_._2860

82. Dipeptide transport via ABC system (met-ala), EC 3.A.1.5.-
   H2O [cytosol] + ATP [cytosol] + met-L-ala-L [extracellular] → ADP [cytosol] + Phosphate [cytosol] + H+ [cytosol] + met-L-ala-L [cytosol]
   Genes: 1423804_._4_._peg_._901 or 1423804_._4_._peg_._903 or 1423804_._4_._peg_._902 or (1423804_._4_._peg_._1034 or 1423804_._4_._peg_._1191 or 1423804_._4_._peg_._146 or 1423804_._4_._peg_._1742 or 1423804_._4_._peg_._2418 or 1423804_._4_._peg_._446 or 1423804_._4_._peg_._905 or 1423804_._4_._peg_._907 or 1423804_._4_._peg_._983 or 1423804_._4_._peg_._989 or 1423804_._4_._peg_._991)

83. Dipeptide transport via ABC system (gly-asn), EC 3.A.1.5.-
   H2O [cytosol] + ATP [cytosol] + gly-asn-L [extracellular] → ADP [cytosol] + Phosphate [cytosol] + H+ [cytosol] + gly-asn-L [cytosol]
   Genes: 1423804_._4_._peg_._901 or 1423804_._4_._peg_._903 or 1423804_._4_._peg_._902 or (1423804_._4_._peg_._1034 or 1423804_._4_._peg_._1191 or 1423804_._4_._peg_._146 or 1423804_._4_._peg_._1742 or 1423804_._4_._peg_._2418 or 1423804_._4_._peg_._446 or 1423804_._4_._peg_._905 or 1423804_._4_._peg_._907 or 1423804_._4_._peg_._983 or 1423804_._4_._peg_._989 or 1423804_._4_._peg_._991)

84. Potassium uptake, EC 1.A.1.-.-
   K+ [extracellular] ⇌ K+ [cytosol]
   Genes: 1423804_._4_._peg_._2122

85. Lactose transport via proton symport
   H+ [extracellular] + LACT [extracellular] ⇌ H+ [cytosol] + LACT [cytosol]
   Genes: 1423804_._4_._peg_._199

86. oligopeptide-transporting ATPase, EC 3.6.3.23, 3.A.1.5.-
   H2O [cytosol] + ATP [cytosol] + Ala-His [extracellular] → ADP [cytosol] + Phosphate [cytosol] + H+ [cytosol] + Ala-His [cytosol]
   Genes: 1423804_._4_._peg_._901 or 1423804_._4_._peg_._903 or 1423804_._4_._peg_._902 or (1423804_._4_._peg_._1034 or 1423804_._4_._peg_._1191 or 1423804_._4_._peg_._146 or 1423804_._4_._peg_._1742 or 1423804_._4_._peg_._2418 or 1423804_._4_._peg_._446 or 1423804_._4_._peg_._905 or 1423804_._4_._peg_._907 or 1423804_._4_._peg_._983 or 1423804_._4_._peg_._989 or 1423804_._4_._peg_._991)

87. thiamine transport via ABC system, EC 7.6.2.p
   H2O [cytosol] + ATP [cytosol] + Thiamin [extracellular] → ADP [cytosol] + Phosphate [cytosol] + H+ [cytosol] + Thiamin [cytosol]
   Genes: 1423804_._4_._peg_._3056 and 1423804_._4_._peg_._3057

88. CO2 transporter via diffusion
   CO2 [extracellular] ⇌ CO2 [cytosol]

89. Menaquinone transport
   Menaquinone 7 [extracellular] → Menaquinone 7 [cytosol]

90. folate transport via proton simport
   H+ [extracellular] + Folate [extracellular] → H+ [cytosol] + Folate [cytosol]

91. Cobinamide transport via ABC system, EC 7.6.2.g
   H2O [cytosol] + ATP [cytosol] + Cobinamide [extracellular] → ADP [cytosol] + Phosphate [cytosol] + H+ [cytosol] + Cobinamide [cytosol]

92. sulfate transport in via proton symport, EC 2.A.53.-.-
   Sulfate [extracellular] + H+ [extracellular] → Sulfate [cytosol] + H+ [cytosol]

93. NMN permease
   Nicotinamide ribonucleotide [extracellular] → Nicotinamide ribonucleotide [cytosol]

94. CoA transporter
   CoA [extracellular] → CoA [cytosol]

95. spermidine transport via ABC system, EC 3.6.3.31
   H2O [cytosol] + ATP [cytosol] + Spermidine [extracellular] → ADP [cytosol] + Phosphate [cytosol] + H+ [cytosol] + Spermidine [cytosol]

96. NADH dehydrogenase (demethylmenaquinone-8 & 2.8 protons), EC 1.6.5.3
   NAD [cytosol] + 2.8 H+ [extracellular] + 2-Demethylmenaquinol 8 [cytosol] → NADH [cytosol] + 3.8 H+ [cytosol] + 2-Demethylmenaquinone 8 [cytosol]

97. Pantothenate sodium symporter
   PAN [extracellular] + Na+ [extracellular] → PAN [cytosol] + Na+ [cytosol]

98. Heme transport via ABC system
   H2O [cytosol] + ATP [cytosol] + Heme [extracellular] → ADP [cytosol] + Phosphate [cytosol] + Heme [cytosol] + H+ [cytosol]

99. Octadecanoate transport via proton symport
   H+ [extracellular] + ocdca [extracellular] → H+ [cytosol] + ocdca [cytosol]

100. Branched chain amino acid:H+ symporter (Isoleucine)
   H+ [extracellular] + L-Isoleucine [extracellular] → H+ [cytosol] + L-Isoleucine [cytosol]

101. calcium transport in/out via proton antiporter, EC 2.A.19.-.-
   Ca2+ [extracellular] + H+ [cytosol] → Ca2+ [cytosol] + H+ [extracellular]

102. Copper transport via ABC system
   H2O [cytosol] + ATP [cytosol] + Cu2+ [extracellular] → ADP [cytosol] + Phosphate [cytosol] + Cu2+ [cytosol] + H+ [cytosol]
   Genes: 1423804_._4_._peg_._1817 or 1423804_._4_._peg_._527 or 1423804_._4_._peg_._553 or 1423804_._4_._peg_._559

103. Copper-transporting ATPase, EC 3.6.3.-, 3.6.3.4, 3.A.3.-.-
   H2O [cytosol] + ATP [cytosol] + Cu2+ [cytosol] → ADP [cytosol] + Phosphate [cytosol] + Cu2+ [extracellular] + H+ [cytosol]
   Genes: 1423804_._4_._peg_._1817 or 1423804_._4_._peg_._527 or 1423804_._4_._peg_._553 or 1423804_._4_._peg_._559

104. Mg2+-importing ATPase, EC 3.6.3.2, 7.2.2.m
   H2O [cytosol] + ATP [cytosol] + Mg [extracellular] → ADP [cytosol] + Phosphate [cytosol] + H+ [cytosol] + Mg [cytosol]

105. magnesium transport in/out via permease (no H+), EC 1.A.35.-.-
   Mg [cytosol] ⇌ Mg [extracellular]
   Genes: 1423804_._4_._peg_._105

106. L-lysine reversible transport via proton symport
   L-Lysine [extracellular] + H+ [extracellular] ⇌ L-Lysine [cytosol] + H+ [cytosol]
   Genes: 1423804_._4_._peg_._701

107. L-lysine transport out via proton antiport reversible
   L-Lysine [cytosol] + H+ [extracellular] ⇌ L-Lysine [extracellular] + H+ [cytosol]
   Genes: 1423804_._4_._peg_._1219